Phenylpropanoid biosynthesis in Zea mays (part 7 of 12)
Subsystem of v1 (niazchebuet/mazie_CH), a genome-scale metabolic model of Zea mays. It holds 126 reactions and 106 genes.
The model file names no subsystems; reactions are grouped by the subsystem or pathway that their identifiers have in BiGG, VMH, KEGG or MetaCyc, so a group may be only a fragment of its pathway.

- Sinapyl Alcohol → Syringyl Lignin in the  Mesophyll mitochondria. Donor hydrogen-peroxide oxidoreductase, encoded by LOC100283382 or LOC100280824 or LOC100283382 or LOC100125639 or LOC100283382 or LOC100284887 or LOC100283382 or LOC103633187 or LOC100283382 or LOC103639570 or LOC100283382 or LOC100282124 or LOC100283382 or LOC100191217 or LOC100283382 or LOC100192761 or LOC100283382 or LOC103647239 or LOC100283382 or GRMZM2G115209 or LOC100283382 or AC205413.4_FG001 or LOC100283382 or AC230013.2_FG002 or LOC100283382 or LOC103635254 or LOC100283382 or LOC100192603 or LOC100283382 or LOC100279575 or LOC100283382 or LOC103638909 or LOC100283382 or LOC107548102 or LOC100283382 or LOC100191905 or LOC100283382 or LOC103635713 or LOC100283382 or LOC100282284 or LOC100283382 or LOC100382459 or LOC100283382 or LOC103633271 or LOC100283382 or LOC100273221 or LOC100283382 or LOC100285899 or LOC100283382 or LOC100281950 or LOC100283382 or LOC103628960 or LOC100283382 or AC197758.3_FG004 or LOC100283382 or AC211164.5_FG004 or LOC100283382 or LOC100216632 or LOC100283382 or LOC100272764 or LOC100283382 or LOC100384634 or LOC100283382 or LOC103642084 or LOC100283382 or LOC100280551 or LOC100280824 or LOC100125639 or LOC100280824 or LOC100284887 or LOC100280824 or LOC103633187 or LOC100280824 or LOC103639570 or LOC100280824 or LOC100282124 or LOC100280824 or LOC100191217 or LOC100280824 or LOC100192761 or LOC100280824 or LOC103647239 or LOC100280824 or GRMZM2G115209 or LOC100280824 or AC205413.4_FG001 or LOC100280824 or AC230013.2_FG002 or LOC100280824 or LOC103635254 or LOC100280824 or LOC100192603 or LOC100280824 or LOC100279575 or LOC100280824 or LOC103638909 or LOC100280824 or LOC107548102 or LOC100280824 or LOC100191905 or LOC100280824 or LOC103635713 or LOC100280824 or LOC100282284 or LOC100280824 or LOC100382459 or LOC100280824 or LOC103633271 or LOC100280824 or LOC100273221 or LOC100280824 or LOC100285899 or LOC100280824 or LOC100281950 or LOC100280824 or LOC103628960 or LOC100280824 or AC197758.3_FG004 or LOC100280824 or AC211164.5_FG004 or LOC100280824 or LOC100216632 or LOC100280824 or LOC100272764 or LOC100280824 or LOC100384634 or LOC100280824 or LOC103642084 or LOC100280824 or LOC100280551 or LOC100125639 or LOC100284887 or LOC100125639 or LOC103633187 or LOC100125639 or LOC103639570 or LOC100125639 or LOC100282124 or LOC100125639 or LOC100191217 or LOC100125639 or LOC100192761 or LOC100125639 or LOC103647239 or LOC100125639 or GRMZM2G115209 or LOC100125639 or AC205413.4_FG001 or LOC100125639 or AC230013.2_FG002 or LOC100125639 or LOC103635254 or LOC100125639 or LOC100192603 or LOC100125639 or LOC100279575 or LOC100125639 or LOC103638909 or LOC100125639 or LOC107548102 or LOC100125639 or LOC100191905 or LOC100125639 or LOC103635713 or LOC100125639 or LOC100282284 or LOC100125639 or LOC100382459 or LOC100125639 or LOC103633271 or LOC100125639 or LOC100273221 or LOC100125639 or LOC100285899 or LOC100125639 or LOC100281950 or LOC100125639 or LOC103628960 or LOC100125639 or AC197758.3_FG004 or LOC100125639 or AC211164.5_FG004 or LOC100125639 or LOC100216632 or LOC100125639 or LOC100272764 or LOC100125639 or LOC100384634 or LOC100125639 or LOC103642084 or LOC100125639 or LOC100280551 or LOC100284887 or LOC103633187 or LOC100284887 or LOC103639570 or LOC100284887 or LOC100282124 or LOC100284887 or LOC100191217 or LOC100284887 or LOC100192761 or LOC100284887 or LOC103647239 or LOC100284887 or GRMZM2G115209 or LOC100284887 or AC205413.4_FG001 or LOC100284887 or AC230013.2_FG002 or LOC100284887 or LOC103635254 or LOC100284887 or LOC100192603 or LOC100284887 or LOC100279575 or LOC100284887 or LOC103638909 or LOC100284887 or LOC107548102 or LOC100284887 or LOC100191905 or LOC100284887 or LOC103635713 or LOC100284887 or LOC100282284 or LOC100284887 or LOC100382459 or LOC100284887 or LOC103633271 or LOC100284887 or LOC100273221 or LOC100284887 or LOC100285899 or LOC100284887 or LOC100281950 or LOC100284887 or LOC103628960 or LOC100284887 or AC197758.3_FG004 or LOC100284887 or AC211164.5_FG004 or LOC100284887 or LOC100216632 or LOC100284887 or LOC100272764 or LOC100284887 or LOC100384634 or LOC100284887 or LOC103642084 or LOC100284887 or LOC100280551 or LOC103633187 or LOC103639570 or LOC103633187 or LOC100282124 or LOC103633187 or LOC100191217 or LOC103633187 or LOC100192761 or LOC103633187 or LOC103647239 or LOC103633187 or GRMZM2G115209 or LOC103633187 or AC205413.4_FG001 or LOC103633187 or AC230013.2_FG002 or LOC103633187 or LOC103635254 or LOC103633187 or LOC100192603 or LOC103633187 or LOC100279575 or LOC103633187 or LOC103638909 or LOC103633187 or LOC107548102 or LOC103633187 or LOC100191905 or LOC103633187 or LOC103635713 or LOC103633187 or LOC100282284 or LOC103633187 or LOC100382459 or LOC103633187 or LOC103633271 or LOC103633187 or LOC100273221 or LOC103633187 or LOC100285899 or LOC103633187 or LOC100281950 or LOC103633187 or LOC103628960 or LOC103633187 or AC197758.3_FG004 or LOC103633187 or AC211164.5_FG004 or LOC103633187 or LOC100216632 or LOC103633187 or LOC100272764 or LOC103633187 or LOC100384634 or LOC103633187 or LOC103642084 or LOC103633187 or LOC100280551 or LOC103639570 or LOC100282124 or LOC103639570 or LOC100191217 or LOC103639570 or LOC100192761 or LOC103639570 or LOC103647239 or LOC103639570 or GRMZM2G115209 or LOC103639570 or AC205413.4_FG001 or LOC103639570 or AC230013.2_FG002 or LOC103639570 or LOC103635254 or LOC103639570 or LOC100192603 or LOC103639570 or LOC100279575 or LOC103639570 or LOC103638909 or LOC103639570 or LOC107548102 or LOC103639570 or LOC100191905 or LOC103639570 or LOC103635713 or LOC103639570 or LOC100282284 or LOC103639570 or LOC100382459 or LOC103639570 or LOC103633271 or LOC103639570 or LOC100273221 or LOC103639570 or LOC100285899 or LOC103639570 or LOC100281950 or LOC103639570 or LOC103628960 or LOC103639570 or AC197758.3_FG004 or LOC103639570 or AC211164.5_FG004 or LOC103639570 or LOC100216632 or LOC103639570 or LOC100272764 or LOC103639570 or LOC100384634 or LOC103639570 or LOC103642084 or LOC103639570 or LOC100280551 or LOC100282124 or LOC100191217 or LOC100282124 or LOC100192761 or LOC100282124 or LOC103647239 or LOC100282124 or GRMZM2G115209 or LOC100282124 or AC205413.4_FG001 or LOC100282124 or AC230013.2_FG002 or LOC100282124 or LOC103635254 or LOC100282124 or LOC100192603 or LOC100282124 or LOC100279575 or LOC100282124 or LOC103638909 or LOC100282124 or LOC107548102 or LOC100282124 or LOC100191905 or LOC100282124 or LOC103635713 or LOC100282124 or LOC100282284 or LOC100282124 or LOC100382459 or LOC100282124 or LOC103633271 or LOC100282124 or LOC100273221 or LOC100282124 or LOC100285899 or LOC100282124 or LOC100281950 or LOC100282124 or LOC103628960 or LOC100282124 or AC197758.3_FG004 or LOC100282124 or AC211164.5_FG004 or LOC100282124 or LOC100216632 or LOC100282124 or LOC100272764 or LOC100282124 or LOC100384634 or LOC100282124 or LOC103642084 or LOC100282124 or LOC100280551 or LOC100191217 or LOC100192761 or LOC100191217 or LOC103647239 or LOC100191217 or GRMZM2G115209 or LOC100191217 or AC205413.4_FG001 or LOC100191217 or AC230013.2_FG002 or LOC100191217 or LOC103635254 or LOC100191217 or LOC100192603 or LOC100191217 or LOC100279575 or LOC100191217 or LOC103638909 or LOC100191217 or LOC107548102 or LOC100191217 or LOC100191905 or LOC100191217 or LOC103635713 or LOC100191217 or LOC100282284 or LOC100191217 or LOC100382459 or LOC100191217 or LOC103633271 or LOC100191217 or LOC100273221 or LOC100191217 or LOC100285899 or LOC100191217 or LOC100281950 or LOC100191217 or LOC103628960 or LOC100191217 or AC197758.3_FG004 or LOC100191217 or AC211164.5_FG004 or LOC100191217 or LOC100216632 or LOC100191217 or LOC100272764 or LOC100191217 or LOC100384634 or LOC100191217 or LOC103642084 or LOC100191217 or LOC100280551 or LOC100192761 or LOC103647239 or LOC100192761 or GRMZM2G115209 or LOC100192761 or AC205413.4_FG001 or LOC100192761 or AC230013.2_FG002 or LOC100192761 or LOC103635254 or LOC100192761 or LOC100192603 or LOC100192761 or LOC100279575 or LOC100192761 or LOC103638909 or LOC100192761 or LOC107548102 or LOC100192761 or LOC100191905 or LOC100192761 or LOC103635713 or LOC100192761 or LOC100282284 or LOC100192761 or LOC100382459 or LOC100192761 or LOC103633271 or LOC100192761 or LOC100273221 or LOC100192761 or LOC100285899 or LOC100192761 or LOC100281950 or LOC100192761 or LOC103628960 or LOC100192761 or AC197758.3_FG004 or LOC100192761 or AC211164.5_FG004 or LOC100192761 or LOC100216632 or LOC100192761 or LOC100272764 or LOC100192761 or LOC100384634 or LOC100192761 or LOC103642084 or LOC100192761 or LOC100280551 or LOC103647239 or GRMZM2G115209 or LOC103647239 or AC205413.4_FG001 or LOC103647239 or AC230013.2_FG002 or LOC103647239 or LOC103635254 or LOC103647239 or LOC100192603 or LOC103647239 or LOC100279575 or LOC103647239 or LOC103638909 or LOC103647239 or LOC107548102 or LOC103647239 or LOC100191905 or LOC103647239 or LOC103635713 or LOC103647239 or LOC100282284 or LOC103647239 or LOC100382459 or LOC103647239 or LOC103633271 or LOC103647239 or LOC100273221 or LOC103647239 or LOC100285899 or LOC103647239 or LOC100281950 or LOC103647239 or LOC103628960 or LOC103647239 or AC197758.3_FG004 or LOC103647239 or AC211164.5_FG004 or LOC103647239 or LOC100216632 or LOC103647239 or LOC100272764 or LOC103647239 or LOC100384634 or LOC103647239 or LOC103642084 or LOC103647239 or LOC100280551 or GRMZM2G115209 or AC205413.4_FG001 or GRMZM2G115209 or AC230013.2_FG002 or GRMZM2G115209 or LOC103635254 or GRMZM2G115209 or LOC100192603 or GRMZM2G115209 or LOC100279575 or GRMZM2G115209 or LOC103638909 or GRMZM2G115209 or LOC107548102 or GRMZM2G115209 or LOC100191905 or GRMZM2G115209 or LOC103635713 or GRMZM2G115209 or LOC100282284 or GRMZM2G115209 or LOC100382459 or GRMZM2G115209 or LOC103633271 or GRMZM2G115209 or LOC100273221 or GRMZM2G115209 or LOC100285899 or GRMZM2G115209 or LOC100281950 or GRMZM2G115209 or LOC103628960 or GRMZM2G115209 or AC197758.3_FG004 or GRMZM2G115209 or AC211164.5_FG004 or GRMZM2G115209 or LOC100216632 or GRMZM2G115209 or LOC100272764 or GRMZM2G115209 or LOC100384634 or GRMZM2G115209 or LOC103642084 or GRMZM2G115209 or LOC100280551 or AC205413.4_FG001 or AC230013.2_FG002 or AC205413.4_FG001 or LOC103635254 or AC205413.4_FG001 or LOC100192603 or AC205413.4_FG001 or LOC100279575 or AC205413.4_FG001 or LOC103638909 or AC205413.4_FG001 or LOC107548102 or AC205413.4_FG001 or LOC100191905 or AC205413.4_FG001 or LOC103635713 or AC205413.4_FG001 or LOC100282284 or AC205413.4_FG001 or LOC100382459 or AC205413.4_FG001 or LOC103633271 or AC205413.4_FG001 or LOC100273221 or AC205413.4_FG001 or LOC100285899 or AC205413.4_FG001 or LOC100281950 or AC205413.4_FG001 or LOC103628960 or AC205413.4_FG001 or AC197758.3_FG004 or AC205413.4_FG001 or AC211164.5_FG004 or AC205413.4_FG001 or LOC100216632 or AC205413.4_FG001 or LOC100272764 or AC205413.4_FG001 or LOC100384634 or AC205413.4_FG001 or LOC103642084 or AC205413.4_FG001 or LOC100280551 or AC230013.2_FG002 or LOC103635254 or AC230013.2_FG002 or LOC100192603 or AC230013.2_FG002 or LOC100279575 or AC230013.2_FG002 or LOC103638909 or AC230013.2_FG002 or LOC107548102 or AC230013.2_FG002 or LOC100191905 or AC230013.2_FG002 or LOC103635713 or AC230013.2_FG002 or LOC100282284 or AC230013.2_FG002 or LOC100382459 or AC230013.2_FG002 or LOC103633271 or AC230013.2_FG002 or LOC100273221 or AC230013.2_FG002 or LOC100285899 or AC230013.2_FG002 or LOC100281950 or AC230013.2_FG002 or LOC103628960 or AC230013.2_FG002 or AC197758.3_FG004 or AC230013.2_FG002 or AC211164.5_FG004 or AC230013.2_FG002 or LOC100216632 or AC230013.2_FG002 or LOC100272764 or AC230013.2_FG002 or LOC100384634 or AC230013.2_FG002 or LOC103642084 or AC230013.2_FG002 or LOC100280551 or LOC103635254 or LOC100192603 or LOC103635254 or LOC100279575 or LOC103635254 or LOC103638909 or LOC103635254 or LOC107548102 or LOC103635254 or LOC100191905 or LOC103635254 or LOC103635713 or LOC103635254 or LOC100282284 or LOC103635254 or LOC100382459 or LOC103635254 or LOC103633271 or LOC103635254 or LOC100273221 or LOC103635254 or LOC100285899 or LOC103635254 or LOC100281950 or LOC103635254 or LOC103628960 or LOC103635254 or AC197758.3_FG004 or LOC103635254 or AC211164.5_FG004 or LOC103635254 or LOC100216632 or LOC103635254 or LOC100272764 or LOC103635254 or LOC100384634 or LOC103635254 or LOC103642084 or LOC103635254 or LOC100280551 or LOC100192603 or LOC100279575 or LOC100192603 or LOC103638909 or LOC100192603 or LOC107548102 or LOC100192603 or LOC100191905 or LOC100192603 or LOC103635713 or LOC100192603 or LOC100282284 or LOC100192603 or LOC100382459 or LOC100192603 or LOC103633271 or LOC100192603 or LOC100273221 or LOC100192603 or LOC100285899 or LOC100192603 or LOC100281950 or LOC100192603 or LOC103628960 or LOC100192603 or AC197758.3_FG004 or LOC100192603 or AC211164.5_FG004 or LOC100192603 or LOC100216632 or LOC100192603 or LOC100272764 or LOC100192603 or LOC100384634 or LOC100192603 or LOC103642084 or LOC100192603 or LOC100280551 or LOC100279575 or LOC103638909 or LOC100279575 or LOC107548102 or LOC100279575 or LOC100191905 or LOC100279575 or LOC103635713 or LOC100279575 or LOC100282284 or LOC100279575 or LOC100382459 or LOC100279575 or LOC103633271 or LOC100279575 or LOC100273221 or LOC100279575 or LOC100285899 or LOC100279575 or LOC100281950 or LOC100279575 or LOC103628960 or LOC100279575 or AC197758.3_FG004 or LOC100279575 or AC211164.5_FG004 or LOC100279575 or LOC100216632 or LOC100279575 or LOC100272764 or LOC100279575 or LOC100384634 or LOC100279575 or LOC103642084 or LOC100279575 or LOC100280551 or LOC103638909 or LOC107548102 or LOC103638909 or LOC100191905 or LOC103638909 or LOC103635713 or LOC103638909 or LOC100282284 or LOC103638909 or LOC100382459 or LOC103638909 or LOC103633271 or LOC103638909 or LOC100273221 or LOC103638909 or LOC100285899 or LOC103638909 or LOC100281950 or LOC103638909 or LOC103628960 or LOC103638909 or AC197758.3_FG004 or LOC103638909 or AC211164.5_FG004 or LOC103638909 or LOC100216632 or LOC103638909 or LOC100272764 or LOC103638909 or LOC100384634 or LOC103638909 or LOC103642084 or LOC103638909 or LOC100280551 or LOC107548102 or LOC100191905 or LOC107548102 or LOC103635713 or LOC107548102 or LOC100282284 or LOC107548102 or LOC100382459 or LOC107548102 or LOC103633271 or LOC107548102 or LOC100273221 or LOC107548102 or LOC100285899 or LOC107548102 or LOC100281950 or LOC107548102 or LOC103628960 or LOC107548102 or AC197758.3_FG004 or LOC107548102 or AC211164.5_FG004 or LOC107548102 or LOC100216632 or LOC107548102 or LOC100272764 or LOC107548102 or LOC100384634 or LOC107548102 or LOC103642084 or LOC107548102 or LOC100280551 or LOC100191905 or LOC103635713 or LOC100191905 or LOC100282284 or LOC100191905 or LOC100382459 or LOC100191905 or LOC103633271 or LOC100191905 or LOC100273221 or LOC100191905 or LOC100285899 or LOC100191905 or LOC100281950 or LOC100191905 or LOC103628960 or LOC100191905 or AC197758.3_FG004 or LOC100191905 or AC211164.5_FG004 or LOC100191905 or LOC100216632 or LOC100191905 or LOC100272764 or LOC100191905 or LOC100384634 or LOC100191905 or LOC103642084 or LOC100191905 or LOC100280551 or LOC103635713 or LOC100282284 or LOC103635713 or LOC100382459 or LOC103635713 or LOC103633271 or LOC103635713 or LOC100273221 or LOC103635713 or LOC100285899 or LOC103635713 or LOC100281950 or LOC103635713 or LOC103628960 or LOC103635713 or AC197758.3_FG004 or LOC103635713 or AC211164.5_FG004 or LOC103635713 or LOC100216632 or LOC103635713 or LOC100272764 or LOC103635713 or LOC100384634 or LOC103635713 or LOC103642084 or LOC103635713 or LOC100280551 or LOC100282284 or LOC100382459 or LOC100282284 or LOC103633271 or LOC100282284 or LOC100273221 or LOC100282284 or LOC100285899 or LOC100282284 or LOC100281950 or LOC100282284 or LOC103628960 or LOC100282284 or AC197758.3_FG004 or LOC100282284 or AC211164.5_FG004 or LOC100282284 or LOC100216632 or LOC100282284 or LOC100272764 or LOC100282284 or LOC100384634 or LOC100282284 or LOC103642084 or LOC100282284 or LOC100280551 or LOC100382459 or LOC103633271 or LOC100382459 or LOC100273221 or LOC100382459 or LOC100285899 or LOC100382459 or LOC100281950 or LOC100382459 or LOC103628960 or LOC100382459 or AC197758.3_FG004 or LOC100382459 or AC211164.5_FG004 or LOC100382459 or LOC100216632 or LOC100382459 or LOC100272764 or LOC100382459 or LOC100384634 or LOC100382459 or LOC103642084 or LOC100382459 or LOC100280551 or LOC103633271 or LOC100273221 or LOC103633271 or LOC100285899 or LOC103633271 or LOC100281950 or LOC103633271 or LOC103628960 or LOC103633271 or AC197758.3_FG004 or LOC103633271 or AC211164.5_FG004 or LOC103633271 or LOC100216632 or LOC103633271 or LOC100272764 or LOC103633271 or LOC100384634 or LOC103633271 or LOC103642084 or LOC103633271 or LOC100280551 or LOC100273221 or LOC100285899 or LOC100273221 or LOC100281950 or LOC100273221 or LOC103628960 or LOC100273221 or AC197758.3_FG004 or LOC100273221 or AC211164.5_FG004 or LOC100273221 or LOC100216632 or LOC100273221 or LOC100272764 or LOC100273221 or LOC100384634 or LOC100273221 or LOC103642084 or LOC100273221 or LOC100280551 or LOC100285899 or LOC100281950 or LOC100285899 or LOC103628960 or LOC100285899 or AC197758.3_FG004 or LOC100285899 or AC211164.5_FG004 or LOC100285899 or LOC100216632 or LOC100285899 or LOC100272764 or LOC100285899 or LOC100384634 or LOC100285899 or LOC103642084 or LOC100285899 or LOC100280551 or LOC100281950 or LOC103628960 or LOC100281950 or AC197758.3_FG004 or LOC100281950 or AC211164.5_FG004 or LOC100281950 or LOC100216632 or LOC100281950 or LOC100272764 or LOC100281950 or LOC100384634 or LOC100281950 or LOC103642084 or LOC100281950 or LOC100280551 or LOC103628960 or AC197758.3_FG004 or LOC103628960 or AC211164.5_FG004 or LOC103628960 or LOC100216632 or LOC103628960 or LOC100272764 or LOC103628960 or LOC100384634 or LOC103628960 or LOC103642084 or LOC103628960 or LOC100280551 or AC197758.3_FG004 or AC211164.5_FG004 or AC197758.3_FG004 or LOC100216632 or AC197758.3_FG004 or LOC100272764 or AC197758.3_FG004 or LOC100384634 or AC197758.3_FG004 or LOC103642084 or AC197758.3_FG004 or LOC100280551 or AC211164.5_FG004 or LOC100216632 or AC211164.5_FG004 or LOC100272764 or AC211164.5_FG004 or LOC100384634 or AC211164.5_FG004 or LOC103642084 or AC211164.5_FG004 or LOC100280551 or LOC100216632 or LOC100272764 or LOC100216632 or LOC100384634 or LOC100216632 or LOC103642084 or LOC100216632 or LOC100280551 or LOC100272764 or LOC100384634 or LOC100272764 or LOC103642084 or LOC100272764 or LOC100280551 or LOC100384634 or LOC103642084 or LOC100384634 or LOC100280551 or LOC103642084 or LOC100280551.
- Sinapyl Alcohol → Syringyl Lignin in the  Mesophyll plastid. Donor hydrogen-peroxide oxidoreductase, encoded by LOC100283382 or LOC100280824 or LOC100283382 or LOC100125639 or LOC100283382 or LOC100284887 or LOC100283382 or LOC103633187 or LOC100283382 or LOC103639570 or LOC100283382 or LOC100282124 or LOC100283382 or LOC100191217 or LOC100283382 or LOC100192761 or LOC100283382 or LOC103647239 or LOC100283382 or GRMZM2G115209 or LOC100283382 or AC205413.4_FG001 or LOC100283382 or AC230013.2_FG002 or LOC100283382 or LOC103635254 or LOC100283382 or LOC100192603 or LOC100283382 or LOC100279575 or LOC100283382 or LOC103638909 or LOC100283382 or LOC107548102 or LOC100283382 or LOC100191905 or LOC100283382 or LOC103635713 or LOC100283382 or LOC100282284 or LOC100283382 or LOC100382459 or LOC100283382 or LOC103633271 or LOC100283382 or LOC100273221 or LOC100283382 or LOC100285899 or LOC100283382 or LOC100281950 or LOC100283382 or LOC103628960 or LOC100283382 or AC197758.3_FG004 or LOC100283382 or AC211164.5_FG004 or LOC100283382 or LOC100216632 or LOC100283382 or LOC100272764 or LOC100283382 or LOC100384634 or LOC100283382 or LOC103642084 or LOC100283382 or LOC100280551 or LOC100280824 or LOC100125639 or LOC100280824 or LOC100284887 or LOC100280824 or LOC103633187 or LOC100280824 or LOC103639570 or LOC100280824 or LOC100282124 or LOC100280824 or LOC100191217 or LOC100280824 or LOC100192761 or LOC100280824 or LOC103647239 or LOC100280824 or GRMZM2G115209 or LOC100280824 or AC205413.4_FG001 or LOC100280824 or AC230013.2_FG002 or LOC100280824 or LOC103635254 or LOC100280824 or LOC100192603 or LOC100280824 or LOC100279575 or LOC100280824 or LOC103638909 or LOC100280824 or LOC107548102 or LOC100280824 or LOC100191905 or LOC100280824 or LOC103635713 or LOC100280824 or LOC100282284 or LOC100280824 or LOC100382459 or LOC100280824 or LOC103633271 or LOC100280824 or LOC100273221 or LOC100280824 or LOC100285899 or LOC100280824 or LOC100281950 or LOC100280824 or LOC103628960 or LOC100280824 or AC197758.3_FG004 or LOC100280824 or AC211164.5_FG004 or LOC100280824 or LOC100216632 or LOC100280824 or LOC100272764 or LOC100280824 or LOC100384634 or LOC100280824 or LOC103642084 or LOC100280824 or LOC100280551 or LOC100125639 or LOC100284887 or LOC100125639 or LOC103633187 or LOC100125639 or LOC103639570 or LOC100125639 or LOC100282124 or LOC100125639 or LOC100191217 or LOC100125639 or LOC100192761 or LOC100125639 or LOC103647239 or LOC100125639 or GRMZM2G115209 or LOC100125639 or AC205413.4_FG001 or LOC100125639 or AC230013.2_FG002 or LOC100125639 or LOC103635254 or LOC100125639 or LOC100192603 or LOC100125639 or LOC100279575 or LOC100125639 or LOC103638909 or LOC100125639 or LOC107548102 or LOC100125639 or LOC100191905 or LOC100125639 or LOC103635713 or LOC100125639 or LOC100282284 or LOC100125639 or LOC100382459 or LOC100125639 or LOC103633271 or LOC100125639 or LOC100273221 or LOC100125639 or LOC100285899 or LOC100125639 or LOC100281950 or LOC100125639 or LOC103628960 or LOC100125639 or AC197758.3_FG004 or LOC100125639 or AC211164.5_FG004 or LOC100125639 or LOC100216632 or LOC100125639 or LOC100272764 or LOC100125639 or LOC100384634 or LOC100125639 or LOC103642084 or LOC100125639 or LOC100280551 or LOC100284887 or LOC103633187 or LOC100284887 or LOC103639570 or LOC100284887 or LOC100282124 or LOC100284887 or LOC100191217 or LOC100284887 or LOC100192761 or LOC100284887 or LOC103647239 or LOC100284887 or GRMZM2G115209 or LOC100284887 or AC205413.4_FG001 or LOC100284887 or AC230013.2_FG002 or LOC100284887 or LOC103635254 or LOC100284887 or LOC100192603 or LOC100284887 or LOC100279575 or LOC100284887 or LOC103638909 or LOC100284887 or LOC107548102 or LOC100284887 or LOC100191905 or LOC100284887 or LOC103635713 or LOC100284887 or LOC100282284 or LOC100284887 or LOC100382459 or LOC100284887 or LOC103633271 or LOC100284887 or LOC100273221 or LOC100284887 or LOC100285899 or LOC100284887 or LOC100281950 or LOC100284887 or LOC103628960 or LOC100284887 or AC197758.3_FG004 or LOC100284887 or AC211164.5_FG004 or LOC100284887 or LOC100216632 or LOC100284887 or LOC100272764 or LOC100284887 or LOC100384634 or LOC100284887 or LOC103642084 or LOC100284887 or LOC100280551 or LOC103633187 or LOC103639570 or LOC103633187 or LOC100282124 or LOC103633187 or LOC100191217 or LOC103633187 or LOC100192761 or LOC103633187 or LOC103647239 or LOC103633187 or GRMZM2G115209 or LOC103633187 or AC205413.4_FG001 or LOC103633187 or AC230013.2_FG002 or LOC103633187 or LOC103635254 or LOC103633187 or LOC100192603 or LOC103633187 or LOC100279575 or LOC103633187 or LOC103638909 or LOC103633187 or LOC107548102 or LOC103633187 or LOC100191905 or LOC103633187 or LOC103635713 or LOC103633187 or LOC100282284 or LOC103633187 or LOC100382459 or LOC103633187 or LOC103633271 or LOC103633187 or LOC100273221 or LOC103633187 or LOC100285899 or LOC103633187 or LOC100281950 or LOC103633187 or LOC103628960 or LOC103633187 or AC197758.3_FG004 or LOC103633187 or AC211164.5_FG004 or LOC103633187 or LOC100216632 or LOC103633187 or LOC100272764 or LOC103633187 or LOC100384634 or LOC103633187 or LOC103642084 or LOC103633187 or LOC100280551 or LOC103639570 or LOC100282124 or LOC103639570 or LOC100191217 or LOC103639570 or LOC100192761 or LOC103639570 or LOC103647239 or LOC103639570 or GRMZM2G115209 or LOC103639570 or AC205413.4_FG001 or LOC103639570 or AC230013.2_FG002 or LOC103639570 or LOC103635254 or LOC103639570 or LOC100192603 or LOC103639570 or LOC100279575 or LOC103639570 or LOC103638909 or LOC103639570 or LOC107548102 or LOC103639570 or LOC100191905 or LOC103639570 or LOC103635713 or LOC103639570 or LOC100282284 or LOC103639570 or LOC100382459 or LOC103639570 or LOC103633271 or LOC103639570 or LOC100273221 or LOC103639570 or LOC100285899 or LOC103639570 or LOC100281950 or LOC103639570 or LOC103628960 or LOC103639570 or AC197758.3_FG004 or LOC103639570 or AC211164.5_FG004 or LOC103639570 or LOC100216632 or LOC103639570 or LOC100272764 or LOC103639570 or LOC100384634 or LOC103639570 or LOC103642084 or LOC103639570 or LOC100280551 or LOC100282124 or LOC100191217 or LOC100282124 or LOC100192761 or LOC100282124 or LOC103647239 or LOC100282124 or GRMZM2G115209 or LOC100282124 or AC205413.4_FG001 or LOC100282124 or AC230013.2_FG002 or LOC100282124 or LOC103635254 or LOC100282124 or LOC100192603 or LOC100282124 or LOC100279575 or LOC100282124 or LOC103638909 or LOC100282124 or LOC107548102 or LOC100282124 or LOC100191905 or LOC100282124 or LOC103635713 or LOC100282124 or LOC100282284 or LOC100282124 or LOC100382459 or LOC100282124 or LOC103633271 or LOC100282124 or LOC100273221 or LOC100282124 or LOC100285899 or LOC100282124 or LOC100281950 or LOC100282124 or LOC103628960 or LOC100282124 or AC197758.3_FG004 or LOC100282124 or AC211164.5_FG004 or LOC100282124 or LOC100216632 or LOC100282124 or LOC100272764 or LOC100282124 or LOC100384634 or LOC100282124 or LOC103642084 or LOC100282124 or LOC100280551 or LOC100191217 or LOC100192761 or LOC100191217 or LOC103647239 or LOC100191217 or GRMZM2G115209 or LOC100191217 or AC205413.4_FG001 or LOC100191217 or AC230013.2_FG002 or LOC100191217 or LOC103635254 or LOC100191217 or LOC100192603 or LOC100191217 or LOC100279575 or LOC100191217 or LOC103638909 or LOC100191217 or LOC107548102 or LOC100191217 or LOC100191905 or LOC100191217 or LOC103635713 or LOC100191217 or LOC100282284 or LOC100191217 or LOC100382459 or LOC100191217 or LOC103633271 or LOC100191217 or LOC100273221 or LOC100191217 or LOC100285899 or LOC100191217 or LOC100281950 or LOC100191217 or LOC103628960 or LOC100191217 or AC197758.3_FG004 or LOC100191217 or AC211164.5_FG004 or LOC100191217 or LOC100216632 or LOC100191217 or LOC100272764 or LOC100191217 or LOC100384634 or LOC100191217 or LOC103642084 or LOC100191217 or LOC100280551 or LOC100192761 or LOC103647239 or LOC100192761 or GRMZM2G115209 or LOC100192761 or AC205413.4_FG001 or LOC100192761 or AC230013.2_FG002 or LOC100192761 or LOC103635254 or LOC100192761 or LOC100192603 or LOC100192761 or LOC100279575 or LOC100192761 or LOC103638909 or LOC100192761 or LOC107548102 or LOC100192761 or LOC100191905 or LOC100192761 or LOC103635713 or LOC100192761 or LOC100282284 or LOC100192761 or LOC100382459 or LOC100192761 or LOC103633271 or LOC100192761 or LOC100273221 or LOC100192761 or LOC100285899 or LOC100192761 or LOC100281950 or LOC100192761 or LOC103628960 or LOC100192761 or AC197758.3_FG004 or LOC100192761 or AC211164.5_FG004 or LOC100192761 or LOC100216632 or LOC100192761 or LOC100272764 or LOC100192761 or LOC100384634 or LOC100192761 or LOC103642084 or LOC100192761 or LOC100280551 or LOC103647239 or GRMZM2G115209 or LOC103647239 or AC205413.4_FG001 or LOC103647239 or AC230013.2_FG002 or LOC103647239 or LOC103635254 or LOC103647239 or LOC100192603 or LOC103647239 or LOC100279575 or LOC103647239 or LOC103638909 or LOC103647239 or LOC107548102 or LOC103647239 or LOC100191905 or LOC103647239 or LOC103635713 or LOC103647239 or LOC100282284 or LOC103647239 or LOC100382459 or LOC103647239 or LOC103633271 or LOC103647239 or LOC100273221 or LOC103647239 or LOC100285899 or LOC103647239 or LOC100281950 or LOC103647239 or LOC103628960 or LOC103647239 or AC197758.3_FG004 or LOC103647239 or AC211164.5_FG004 or LOC103647239 or LOC100216632 or LOC103647239 or LOC100272764 or LOC103647239 or LOC100384634 or LOC103647239 or LOC103642084 or LOC103647239 or LOC100280551 or GRMZM2G115209 or AC205413.4_FG001 or GRMZM2G115209 or AC230013.2_FG002 or GRMZM2G115209 or LOC103635254 or GRMZM2G115209 or LOC100192603 or GRMZM2G115209 or LOC100279575 or GRMZM2G115209 or LOC103638909 or GRMZM2G115209 or LOC107548102 or GRMZM2G115209 or LOC100191905 or GRMZM2G115209 or LOC103635713 or GRMZM2G115209 or LOC100282284 or GRMZM2G115209 or LOC100382459 or GRMZM2G115209 or LOC103633271 or GRMZM2G115209 or LOC100273221 or GRMZM2G115209 or LOC100285899 or GRMZM2G115209 or LOC100281950 or GRMZM2G115209 or LOC103628960 or GRMZM2G115209 or AC197758.3_FG004 or GRMZM2G115209 or AC211164.5_FG004 or GRMZM2G115209 or LOC100216632 or GRMZM2G115209 or LOC100272764 or GRMZM2G115209 or LOC100384634 or GRMZM2G115209 or LOC103642084 or GRMZM2G115209 or LOC100280551 or AC205413.4_FG001 or AC230013.2_FG002 or AC205413.4_FG001 or LOC103635254 or AC205413.4_FG001 or LOC100192603 or AC205413.4_FG001 or LOC100279575 or AC205413.4_FG001 or LOC103638909 or AC205413.4_FG001 or LOC107548102 or AC205413.4_FG001 or LOC100191905 or AC205413.4_FG001 or LOC103635713 or AC205413.4_FG001 or LOC100282284 or AC205413.4_FG001 or LOC100382459 or AC205413.4_FG001 or LOC103633271 or AC205413.4_FG001 or LOC100273221 or AC205413.4_FG001 or LOC100285899 or AC205413.4_FG001 or LOC100281950 or AC205413.4_FG001 or LOC103628960 or AC205413.4_FG001 or AC197758.3_FG004 or AC205413.4_FG001 or AC211164.5_FG004 or AC205413.4_FG001 or LOC100216632 or AC205413.4_FG001 or LOC100272764 or AC205413.4_FG001 or LOC100384634 or AC205413.4_FG001 or LOC103642084 or AC205413.4_FG001 or LOC100280551 or AC230013.2_FG002 or LOC103635254 or AC230013.2_FG002 or LOC100192603 or AC230013.2_FG002 or LOC100279575 or AC230013.2_FG002 or LOC103638909 or AC230013.2_FG002 or LOC107548102 or AC230013.2_FG002 or LOC100191905 or AC230013.2_FG002 or LOC103635713 or AC230013.2_FG002 or LOC100282284 or AC230013.2_FG002 or LOC100382459 or AC230013.2_FG002 or LOC103633271 or AC230013.2_FG002 or LOC100273221 or AC230013.2_FG002 or LOC100285899 or AC230013.2_FG002 or LOC100281950 or AC230013.2_FG002 or LOC103628960 or AC230013.2_FG002 or AC197758.3_FG004 or AC230013.2_FG002 or AC211164.5_FG004 or AC230013.2_FG002 or LOC100216632 or AC230013.2_FG002 or LOC100272764 or AC230013.2_FG002 or LOC100384634 or AC230013.2_FG002 or LOC103642084 or AC230013.2_FG002 or LOC100280551 or LOC103635254 or LOC100192603 or LOC103635254 or LOC100279575 or LOC103635254 or LOC103638909 or LOC103635254 or LOC107548102 or LOC103635254 or LOC100191905 or LOC103635254 or LOC103635713 or LOC103635254 or LOC100282284 or LOC103635254 or LOC100382459 or LOC103635254 or LOC103633271 or LOC103635254 or LOC100273221 or LOC103635254 or LOC100285899 or LOC103635254 or LOC100281950 or LOC103635254 or LOC103628960 or LOC103635254 or AC197758.3_FG004 or LOC103635254 or AC211164.5_FG004 or LOC103635254 or LOC100216632 or LOC103635254 or LOC100272764 or LOC103635254 or LOC100384634 or LOC103635254 or LOC103642084 or LOC103635254 or LOC100280551 or LOC100192603 or LOC100279575 or LOC100192603 or LOC103638909 or LOC100192603 or LOC107548102 or LOC100192603 or LOC100191905 or LOC100192603 or LOC103635713 or LOC100192603 or LOC100282284 or LOC100192603 or LOC100382459 or LOC100192603 or LOC103633271 or LOC100192603 or LOC100273221 or LOC100192603 or LOC100285899 or LOC100192603 or LOC100281950 or LOC100192603 or LOC103628960 or LOC100192603 or AC197758.3_FG004 or LOC100192603 or AC211164.5_FG004 or LOC100192603 or LOC100216632 or LOC100192603 or LOC100272764 or LOC100192603 or LOC100384634 or LOC100192603 or LOC103642084 or LOC100192603 or LOC100280551 or LOC100279575 or LOC103638909 or LOC100279575 or LOC107548102 or LOC100279575 or LOC100191905 or LOC100279575 or LOC103635713 or LOC100279575 or LOC100282284 or LOC100279575 or LOC100382459 or LOC100279575 or LOC103633271 or LOC100279575 or LOC100273221 or LOC100279575 or LOC100285899 or LOC100279575 or LOC100281950 or LOC100279575 or LOC103628960 or LOC100279575 or AC197758.3_FG004 or LOC100279575 or AC211164.5_FG004 or LOC100279575 or LOC100216632 or LOC100279575 or LOC100272764 or LOC100279575 or LOC100384634 or LOC100279575 or LOC103642084 or LOC100279575 or LOC100280551 or LOC103638909 or LOC107548102 or LOC103638909 or LOC100191905 or LOC103638909 or LOC103635713 or LOC103638909 or LOC100282284 or LOC103638909 or LOC100382459 or LOC103638909 or LOC103633271 or LOC103638909 or LOC100273221 or LOC103638909 or LOC100285899 or LOC103638909 or LOC100281950 or LOC103638909 or LOC103628960 or LOC103638909 or AC197758.3_FG004 or LOC103638909 or AC211164.5_FG004 or LOC103638909 or LOC100216632 or LOC103638909 or LOC100272764 or LOC103638909 or LOC100384634 or LOC103638909 or LOC103642084 or LOC103638909 or LOC100280551 or LOC107548102 or LOC100191905 or LOC107548102 or LOC103635713 or LOC107548102 or LOC100282284 or LOC107548102 or LOC100382459 or LOC107548102 or LOC103633271 or LOC107548102 or LOC100273221 or LOC107548102 or LOC100285899 or LOC107548102 or LOC100281950 or LOC107548102 or LOC103628960 or LOC107548102 or AC197758.3_FG004 or LOC107548102 or AC211164.5_FG004 or LOC107548102 or LOC100216632 or LOC107548102 or LOC100272764 or LOC107548102 or LOC100384634 or LOC107548102 or LOC103642084 or LOC107548102 or LOC100280551 or LOC100191905 or LOC103635713 or LOC100191905 or LOC100282284 or LOC100191905 or LOC100382459 or LOC100191905 or LOC103633271 or LOC100191905 or LOC100273221 or LOC100191905 or LOC100285899 or LOC100191905 or LOC100281950 or LOC100191905 or LOC103628960 or LOC100191905 or AC197758.3_FG004 or LOC100191905 or AC211164.5_FG004 or LOC100191905 or LOC100216632 or LOC100191905 or LOC100272764 or LOC100191905 or LOC100384634 or LOC100191905 or LOC103642084 or LOC100191905 or LOC100280551 or LOC103635713 or LOC100282284 or LOC103635713 or LOC100382459 or LOC103635713 or LOC103633271 or LOC103635713 or LOC100273221 or LOC103635713 or LOC100285899 or LOC103635713 or LOC100281950 or LOC103635713 or LOC103628960 or LOC103635713 or AC197758.3_FG004 or LOC103635713 or AC211164.5_FG004 or LOC103635713 or LOC100216632 or LOC103635713 or LOC100272764 or LOC103635713 or LOC100384634 or LOC103635713 or LOC103642084 or LOC103635713 or LOC100280551 or LOC100282284 or LOC100382459 or LOC100282284 or LOC103633271 or LOC100282284 or LOC100273221 or LOC100282284 or LOC100285899 or LOC100282284 or LOC100281950 or LOC100282284 or LOC103628960 or LOC100282284 or AC197758.3_FG004 or LOC100282284 or AC211164.5_FG004 or LOC100282284 or LOC100216632 or LOC100282284 or LOC100272764 or LOC100282284 or LOC100384634 or LOC100282284 or LOC103642084 or LOC100282284 or LOC100280551 or LOC100382459 or LOC103633271 or LOC100382459 or LOC100273221 or LOC100382459 or LOC100285899 or LOC100382459 or LOC100281950 or LOC100382459 or LOC103628960 or LOC100382459 or AC197758.3_FG004 or LOC100382459 or AC211164.5_FG004 or LOC100382459 or LOC100216632 or LOC100382459 or LOC100272764 or LOC100382459 or LOC100384634 or LOC100382459 or LOC103642084 or LOC100382459 or LOC100280551 or LOC103633271 or LOC100273221 or LOC103633271 or LOC100285899 or LOC103633271 or LOC100281950 or LOC103633271 or LOC103628960 or LOC103633271 or AC197758.3_FG004 or LOC103633271 or AC211164.5_FG004 or LOC103633271 or LOC100216632 or LOC103633271 or LOC100272764 or LOC103633271 or LOC100384634 or LOC103633271 or LOC103642084 or LOC103633271 or LOC100280551 or LOC100273221 or LOC100285899 or LOC100273221 or LOC100281950 or LOC100273221 or LOC103628960 or LOC100273221 or AC197758.3_FG004 or LOC100273221 or AC211164.5_FG004 or LOC100273221 or LOC100216632 or LOC100273221 or LOC100272764 or LOC100273221 or LOC100384634 or LOC100273221 or LOC103642084 or LOC100273221 or LOC100280551 or LOC100285899 or LOC100281950 or LOC100285899 or LOC103628960 or LOC100285899 or AC197758.3_FG004 or LOC100285899 or AC211164.5_FG004 or LOC100285899 or LOC100216632 or LOC100285899 or LOC100272764 or LOC100285899 or LOC100384634 or LOC100285899 or LOC103642084 or LOC100285899 or LOC100280551 or LOC100281950 or LOC103628960 or LOC100281950 or AC197758.3_FG004 or LOC100281950 or AC211164.5_FG004 or LOC100281950 or LOC100216632 or LOC100281950 or LOC100272764 or LOC100281950 or LOC100384634 or LOC100281950 or LOC103642084 or LOC100281950 or LOC100280551 or LOC103628960 or AC197758.3_FG004 or LOC103628960 or AC211164.5_FG004 or LOC103628960 or LOC100216632 or LOC103628960 or LOC100272764 or LOC103628960 or LOC100384634 or LOC103628960 or LOC103642084 or LOC103628960 or LOC100280551 or AC197758.3_FG004 or AC211164.5_FG004 or AC197758.3_FG004 or LOC100216632 or AC197758.3_FG004 or LOC100272764 or AC197758.3_FG004 or LOC100384634 or AC197758.3_FG004 or LOC103642084 or AC197758.3_FG004 or LOC100280551 or AC211164.5_FG004 or LOC100216632 or AC211164.5_FG004 or LOC100272764 or AC211164.5_FG004 or LOC100384634 or AC211164.5_FG004 or LOC103642084 or AC211164.5_FG004 or LOC100280551 or LOC100216632 or LOC100272764 or LOC100216632 or LOC100384634 or LOC100216632 or LOC103642084 or LOC100216632 or LOC100280551 or LOC100272764 or LOC100384634 or LOC100272764 or LOC103642084 or LOC100272764 or LOC100280551 or LOC100384634 or LOC103642084 or LOC100384634 or LOC100280551 or LOC103642084 or LOC100280551.